Murein Biosynthesis in Escherichia coli (genome 562.46723)
Subsystem of BiGGr 562_46723, a genome-scale metabolic model of Escherichia coli (genome 562.46723). It holds 15 reactions and 19 genes.
The model file names no subsystems; reactions are grouped by the subsystem or pathway that their identifiers have in BiGG, VMH, KEGG or MetaCyc, so a group may be only a fragment of its pathway.

1. Murein polymerizing transglycosylase
   2 undecaprenyldiphospho-N-acetyl-(N-acetylglucosaminyl)muramoyl-L-alanyl-D-gamma-glutamyl-meso-2,6-diaminopimeloyl-D-alanyl-D-alanine(4-) [cytosol] -> Two linked disacharide pentapeptide murein units (uncrosslinked, middle of chain) [periplasm] + 2 hydron [cytosol] + 2 ditrans,polycis-undecaprenyl diphosphate(3-) [cytosol]
   Genes: (LKOMKNJG_03250 and LKOMKNJG_04580 and LKOMKNJG_00606) or (LKOMKNJG_00443 and LKOMKNJG_03250 and LKOMKNJG_04580) or (LKOMKNJG_01321 and LKOMKNJG_03250 and LKOMKNJG_04580) or (LKOMKNJG_04468 and LKOMKNJG_03250 and LKOMKNJG_04580)

2. Murein polymerizing transglycosylase 2 (three linked units)
   Two linked disacharide pentapeptide murein units (uncrosslinked, middle of chain) [periplasm] + undecaprenyldiphospho-N-acetyl-(N-acetylglucosaminyl)muramoyl-L-alanyl-D-gamma-glutamyl-meso-2,6-diaminopimeloyl-D-alanyl-D-alanine(4-) [cytosol] -> Three linked disacharide pentapeptide murein units (uncrosslinked, middle of chain) [periplasm] + hydron [cytosol] + ditrans,polycis-undecaprenyl diphosphate(3-) [cytosol]
   Genes: (LKOMKNJG_04468 and LKOMKNJG_03250 and LKOMKNJG_04580) or (LKOMKNJG_03250 and LKOMKNJG_04580 and LKOMKNJG_00606) or (LKOMKNJG_00443 and LKOMKNJG_03250 and LKOMKNJG_04580) or (LKOMKNJG_01321 and LKOMKNJG_03250 and LKOMKNJG_04580)

3. Murein crosslinking transpeptidase 1A:(A2pm->D-ala) (periplasm)
   Three linked disacharide pentapeptide murein units (uncrosslinked, middle of chain) -> Three disacharide linked murein units (pentapeptide crosslinked tetrapeptide (A2pm->D-ala) tetrapeptide corsslinked tetrapeptide (A2pm->D-ala)) (middle of chain) + 2 D-alanine  (periplasm)
   Genes: (LKOMKNJG_03911 and LKOMKNJG_04585 and LKOMKNJG_00443) or (LKOMKNJG_03911 and LKOMKNJG_04585 and LKOMKNJG_04468)

4. Murein D,D-carboxypeptidase (murein5px4px4p) (periplasm)
   Three disacharide linked murein units (pentapeptide crosslinked tetrapeptide (A2pm->D-ala) tetrapeptide corsslinked tetrapeptide (A2pm->D-ala)) (middle of chain) + H2O -> Three disacharide linked murein units (tetrapeptide crosslinked tetrapeptide (A2pm->D-ala) & tetrapeptide corsslinked tetrapeptide (A2pm->D-ala)) (middle of chain) + D-alanine  (periplasm)
   Genes: LKOMKNJG_03914 or LKOMKNJG_00632 or LKOMKNJG_03655 or LKOMKNJG_01976 or LKOMKNJG_01409 or LKOMKNJG_04163

5. Murein crosslinking transpeptidase 1A:(A2pm->D-ala) (periplasm)
   Two linked disacharide pentapeptide murein units (uncrosslinked, middle of chain) -> Two disacharide linked murein units, pentapeptide crosslinked tetrapeptide (A2pm->D-ala) (middle of chain) + D-alanine  (periplasm)
   Genes: (LKOMKNJG_03911 and LKOMKNJG_04585 and LKOMKNJG_00443) or (LKOMKNJG_03911 and LKOMKNJG_04585 and LKOMKNJG_04468)

6. Murein D,D-carboxypeptidase (murein5px4p) (periplasm)
   Two disacharide linked murein units, pentapeptide crosslinked tetrapeptide (A2pm->D-ala) (middle of chain) + H2O -> Two disacharide linked murein units, tetrapeptide corsslinked tetrapeptide (A2pm->D-ala) (middle of chain) + D-alanine  (periplasm)
   Genes: LKOMKNJG_03914 or LKOMKNJG_00632 or LKOMKNJG_03655 or LKOMKNJG_01976 or LKOMKNJG_04163 or LKOMKNJG_01409

7. Murein L,D-carboxypeptidase (murein5px4p) (periplasm)
   Two disacharide linked murein units, pentapeptide crosslinked tetrapeptide (A2pm->D-ala) (middle of chain) + H2O -> Two disacharide linked murein units, tripeptide crosslinked tetrapeptide (A2pm->D-ala) (middle of chain) + D-alanyl-D-alanine zwitterion  (periplasm)
   Genes: LKOMKNJG_03566 or LKOMKNJG_02002 or LKOMKNJG_03207 or LKOMKNJG_02402 or LKOMKNJG_03679

8. Murein crosslinking transpeptidase 1B:(A2pm->A2pm) (periplasm)
   Two linked disacharide pentapeptide murein units (uncrosslinked, middle of chain) -> Two disacharide linked murein units, pentapeptide corsslinked tripeptide (A2pm->A2pm) (middle of chain) + D-alanyl-D-alanine zwitterion  (periplasm)
   Genes: LKOMKNJG_02402 or LKOMKNJG_03566

9. Murein L,D-carboxypeptidase (murein5px3p) (periplasm)
   Two disacharide linked murein units, pentapeptide corsslinked tripeptide (A2pm->A2pm) (middle of chain) + H2O -> Two disacharide linked murein units, tripeptide crosslinked tripeptide (A2pm->A2pm) (middle of chain) + D-alanyl-D-alanine zwitterion  (periplasm)
   Genes: LKOMKNJG_03566 or LKOMKNJG_02002 or LKOMKNJG_03207 or LKOMKNJG_02402 or LKOMKNJG_03679

10. Murein D,D-carboxypeptidase (murein5p5p) (periplasm)
   Two linked disacharide pentapeptide murein units (uncrosslinked, middle of chain) + H2O -> Two linked disacharide pentapeptide and tetrapeptide murein units (uncrosslinked, middle of chain) + D-alanine  (periplasm)
   Genes: LKOMKNJG_03914 or LKOMKNJG_00632 or LKOMKNJG_03655 or LKOMKNJG_01976 or LKOMKNJG_01409 or LKOMKNJG_04163

11. Murein D,D-carboxypeptidase (murein5p4p) (periplasm)
   Two linked disacharide pentapeptide and tetrapeptide murein units (uncrosslinked, middle of chain) + H2O -> Two linked disacharide tetrapeptide murein units (uncrosslinked, middle of chain) + D-alanine  (periplasm)
   Genes: LKOMKNJG_03914 or LKOMKNJG_00632 or LKOMKNJG_03655 or LKOMKNJG_01976 or LKOMKNJG_01409 or LKOMKNJG_04163

12. Murein L,D-carboxypeptidase (murein4p4p) (periplasm)
   Two linked disacharide tetrapeptide murein units (uncrosslinked, middle of chain) + H2O -> Two linked disacharide tetrapeptide and tripeptide murein units (uncrosslinked, middle of chain) + D-alanine  (periplasm)
   Genes: LKOMKNJG_03566 or LKOMKNJG_02002 or LKOMKNJG_03207 or LKOMKNJG_02402 or LKOMKNJG_03679

13. Murein L,D-carboxypeptidase (murein4p3p) (periplasm)
   Two linked disacharide tetrapeptide and tripeptide murein units (uncrosslinked, middle of chain) + H2O -> Two linked disacharide tripeptide murein units (uncrosslinked, middle of chain) + D-alanine  (periplasm)
   Genes: LKOMKNJG_03207 or LKOMKNJG_03679 or LKOMKNJG_02002 or LKOMKNJG_02402 or LKOMKNJG_03566

14. Murein L,D-carboxypeptidase (murein5p5p) (periplasm)
   Two linked disacharide pentapeptide murein units (uncrosslinked, middle of chain) + H2O -> Two linked disacharide pentapeptide and tripeptide murein units (uncrosslinked, middle of chain) + D-alanyl-D-alanine zwitterion  (periplasm)
   Genes: LKOMKNJG_03207 or LKOMKNJG_02402 or LKOMKNJG_03679 or LKOMKNJG_03566 or LKOMKNJG_02002

15. Murein D,D-carboxypeptidase (murein5p3p) (periplasm)
   Two linked disacharide pentapeptide and tripeptide murein units (uncrosslinked, middle of chain) + H2O -> Two linked disacharide tetrapeptide and tripeptide murein units (uncrosslinked, middle of chain) + D-alanine  (periplasm)
   Genes: LKOMKNJG_03914 or LKOMKNJG_00632 or LKOMKNJG_03655 or LKOMKNJG_01976 or LKOMKNJG_01409 or LKOMKNJG_04163

Genes: LKOMKNJG_03914, LKOMKNJG_00632, LKOMKNJG_03655, LKOMKNJG_01976, LKOMKNJG_04163, LKOMKNJG_01409, LKOMKNJG_03250, LKOMKNJG_04580, LKOMKNJG_00606, LKOMKNJG_00443, LKOMKNJG_01321, LKOMKNJG_04468, LKOMKNJG_03911, LKOMKNJG_04585, LKOMKNJG_02402, LKOMKNJG_03566, LKOMKNJG_03207, LKOMKNJG_03679, LKOMKNJG_02002